One subsystem of AGORA2 Salmonella enterica subsp enterica serovar Enteritidis str 81 2625, a genome-scale metabolic model of Salmonella enterica subsp enterica serovar Enteritidis str 81 2625, version 2.01: 6 reactions and 4 genes.

reaction | equation | compartment | EC | gene rule | PMID
L-ascorbate 6-phosphate lactonase | L-ascorbate-6-phosphate + H2O => 3-keto-L-gulonate-6-phosphate + H+ | cytosol | 3.1.1.- | SEEE2625_RS35895 | -
galactarate dehydratase | D-Galactarate => 5-Dehydro-4-deoxy-D-glucarate + H2O | cytosol | 4.2.1.42 | SEEE2625_RS28915 | -
5-dehydro-4-deoxyglucarate aldolase | 5-Dehydro-4-deoxy-D-glucarate => 2-Hydroxy-3-oxopropanoate + Pyruvate | cytosol | 4.1.2.20 | SEEE2625_RS28910 | -
2-dehydro-3-deoxyglucarate aldolase (EC 4.1.2.20) | 2-Hydroxy-3-oxopropanoate + Pyruvate <=> 2-Dehydro-3-deoxy-D-glucarate | cytosol | 4.1.2.20 | SEEE2625_RS28910 | -
glucarate dehydratase | D-glucarate(2-) => 5-Dehydro-4-deoxy-D-glucarate + H2O | cytosol | 4.2.1.40 | SEEE2625_RS39885 | -
D-glucarate hydro-lyase | D-glucarate(2-) => 2-Dehydro-3-deoxy-D-glucarate + H2O | cytosol | 4.2.1.40 | SEEE2625_RS39885 | -

Genes: SEEE2625_RS28910, SEEE2625_RS35895, SEEE2625_RS28915, SEEE2625_RS39885

Subsystem: Ascorbate and aldarate metabolism